SRR9222511.asm1 (Gibbons-Lab/2021_microbiome_course_data): genome-scale metabolic model of an organism or community that the file does not name
File SRR9222511.asm1.xml.gz in the GitHub repository Gibbons-Lab/2021_microbiome_course_data.
Description: This model was built with CarveMe version 1.5.1

The model has 2661 reactions, 1624 metabolites and 859 genes. Metabolites by compartment: cytosol 1072, extracellular space 277, periplasm 275.
The model file names no subsystems; reactions are grouped by the subsystem or pathway that their identifiers have in BiGG, VMH, KEGG or MetaCyc, so a group may be only a fragment of its pathway.

Subsystems (reactions, genes):
- Exchange and demand reactions: 272, 0
- Transport, Inner Membrane: 227, 87
- Transport: 177, 102
- Alternate Carbon Metabolism: 127, 115
- Cofactor and Prosthetic Group Biosynthesis: 126, 127
- Glycerophospholipid metabolism: 119, 19
- Nucleotide Salvage Pathway: 111, 68
- PHAs Metabolism: 95, 3
- Transport, Outer Membrane Porin: 84, 6
- Inorganic Ion Transport and Metabolism: 65, 52
- Amino Acid Metabolism: 56, 27
- Reactions with no subsystem: 47, 34
- Cell Envelope Biosynthesis: 44, 36
- Transport, extracellular: 44, 28
- Arginine and proline metabolism: 41, 40
- Transport, Outer Membrane: 40, 9
- Murein Recycling: 29, 14
- Glycolysis / Gluconeogenesis: 29, 51
- Purine and Pyrimidine Biosynthesis: 28, 38
- Oxidative Phosphorylation: 28, 38
- Fatty Acid Metabolism: 27, 13
- Membrane Lipid Metabolism: 26, 15
- Methionine Metabolism: 26, 23
- Valine, leucine, and isoleucine metabolism: 23, 22
- Cofactor and Prosthetic Group Metabolism: 23, 22
- Histidine metabolism: 21, 19
- Pyrimidine metabolism: 21, 6
- Pyruvate metabolism: 20, 29
- Amino acids and related molecules: 20, 12
- Tyrosine, Tryptophan, and Phenylalanine Metabolism: 20, 30
- Nucleotide Metabolism: 19, 13
- Folate Metabolism: 18, 26
- Butanoate metabolism: 17, 18
- Threonine and Lysine Metabolism: 17, 24
- Cysteine Metabolism: 16, 26
- Citric Acid Cycle: 16, 17
- Transport, solvent extrusion: 16, 8
- Pentose phosphate pathway: 15, 21
- Lipid Metabolism: 13, 7
- Murein Biosynthesis: 13, 9
- Alternate Carbon and Nitrogen source, Amines and Polyamines Metabolism: 13, 5
- Nitrogen metabolism: 11, 8
- Iron uptake and metabolism: 11, 8
- Xenobiotic tolerance: 11, 4
- Glycine and Serine Metabolism: 11, 21
- Purine metabolism: 10, 6
- ATP-driven transport: 10, 8
- Fructose and mannose metabolism: 8, 9
- Carbohydrate Metabolism: 8, 4
- Lipids: 8, 7
- Alanine and Aspartate Metabolism: 8, 16
- Polyprenyl Metabolism: 8, 3
- Valine, leucine and isoleucine degradation: 8, 11
- Glutamate metabolism: 8, 19
- Metabolite Repair: 8, 2
- Alternate Carbon, Levulinate Metabolism: 7, 2
- Methylglyoxal Metabolism: 7, 11
- Secondary transporters: 7, 6
- Nucleotides: 7, 8
- Redox Metabolism: 7, 7
- Glycine, serine and threonine metabolism: 7, 10
- Starch and sucrose metabolism: 7, 8
- Carbohydrates and related molecules: 7, 6
- Fatty acid activation: 7, 9
- Central Metabolism: 7, 10
- Mannan Metabolism: 7, 1
- Nucleotides and nucleic acids: 6, 2
- Lysine biosynthesis: 6, 4
- Fatty Acid Degradation: 6, 11
- Selenoamino acid metabolism: 6, 7
- Vitamins and Cofactor Biosynthesis: 6, 6
- Aromatic Compound degradation: 6, 5
- Folate biosynthesis: 6, 3
- NAD Metabolism: 6, 6
- Aromatic Compounds Degradation, B Ketoadipate pathway: 5, 0
- Transport, ABC system: 5, 5
- Energy Production and Conversion: 5, 4
- Propanoate metabolism: 5, 6
- Transport of unknown mechanism: 5, 0
- TCA cycle: 5, 10
- Stickland Reaction: 5, 3
- Lysine metabolism: 5, 3
- Galactose metabolism: 5, 3
- Energy Metabolism: 5, 4
- Anaplerotic Reactions: 5, 5
- Alginate biosynthesis: 4, 2
- Phenylalanine, tyrosine and tryptophan biosynthesis: 4, 8
- Heavy Metal Tolerance: 4, 2
- Glyoxylate Metabolism: 4, 3
- Pyrimidine catabolism: 4, 3
- Sterol Biosynthesis: 4, 1
- Fatty acid synthesis: 4, 7
- Xylan Metabolism: 4, 2
- Amino acid metabolism: Valine, Leucine and Isoleucine biosynthesis: 3, 3
- Riboflavin metabolism: 3, 5
- Thiamine metabolism: 3, 3
- Coenzymes and prosthetic groups: 3, 3
- Glycerolipid metabolism: 3, 5
- Sulfur metabolism: 3, 2
- Vitamin B12 and protoheme metabolism: 3, 2
- Other Amino Acid Metabolism: 3, 2
- Nicotinate and nicotinamide metabolism: 3, 2
- Glyoxylate and dicarboxylate metabolism: 3, 6
- Oxidoreduction of electron transfer metabolites: 3, 5
- Terpenoid backbone biosynthesis: 3, 3
- Inositol phosphate metabolism: 3, 3
- Vitamin B6 metabolism: 3, 2
- Glycolysis: 2, 2
- Pantothenate and CoA biosynthesis: 2, 2
- Ubiquinone and other terpenoid-quinone biosynthesis: 2, 1
- Benzoate degradation: 2, 1
- Pentose and glucuronate interconversions: 2, 2
- aminophosphonate metabolism: 2, 4
- Phosphonate and phosphinate metabolism: 2, 2
- Purine metabolism (De novo): 2, 2
- beta-Alanine metabolism: 2, 5
- Aromatic Compounds Degradation, Phenylacetyl CoA Catabolom: 2, 1
- Membrane bioenergetics: 2, 3
- One carbon pool by folate: 2, 3
- Photosynthesis: 2, 2
- Glucan Metabolism: 2, 1
- Channel-type facilitator: 2, 5
- Respiratory chain: 2, 5
- Cell Wall/Membrane/Envelope Metabolism: 2, 2
- Biomass and maintenance functions: 2, 2
- Gluconeogenesis: 2, 2
- Inorganic polyphosphates metabolism: 2, 1
- Aminosugar metabolism: 2, 6
- 1 2 Propanediol Catabolism: 1, 0
- Alternate Carbon: 1, 1
- Urea cycle and metabolism of amino groups: 1, 1
- Cofactor and Prosthetic Group Biosynthesis, Thiamine Metabolism: 1, 0
- PHB byosynthesis: 1, 1
- Alternate Carbon, Butanediol Metabolism: 1, 2
- Vitamins & Cofactor Biosynthesis: 1, 1
- Amino acid metabolism: Cysteine and Methionine metabolism: 1, 2
- IMP Biosynthesis: 1, 3
- Ubiquinone Biosynthesis: 1, 1
- Urea cycle/amino group metabolism: 1, 1
- ARG transport: 1, 1
- Alanine, aspartate and glutamate metabolism: 1, 1
- Cell Envelope Biosynthesis, Cellulose Metabolism: 1, 1
- Alternate Carbon and Nitrogen source, Nucleotide Metabolism: 1, 0
- Alternate Carbon and Nitrogen source, D Amino acids Metabolism: 1, 0
- Alternate Carbon and Nitrogen source, Ectoine Metabolism: 1, 1
- Pyrimidine Biosynthesis: 1, 1
- Alternate Carbon, Ascorbate and Aldarate Metabolism: 1, 0
- Methionine Salvage: 1, 0
- Methane metabolism: 1, 5
- Cholesterol metabolism: 1, 5
- Lysine degradation: 1, 0
- Putative Transporters: 1, 1
- Photorespiration/Glyoxylate Degredation: 1, 1
- Calvin cycle/Pentose phosphate pathway: 1, 1
- Glutathione metabolism: 1, 1
- Hydrogen production: 1, 2
- Teichoic acid biosynthesis: 1, 1
- Sulfite metabolism: 1, 0
- Citrate cycle (TCA cycle): 1, 1
- Fatty acid elongation: 1, 5
- Laminarine Metabolism: 1, 1
- Membrane Metabolism: 1, 1
- Cofactor and Prosthetic Group Biosynthesis, Terpenoid backbone biosynthesis: 1, 1
- Cofactor biosynthesis: Folate biosynthesis: 1, 1
- Other: 1, 0
- NO3 transport: 1, 0
- Nitrite metabolism: 1, 1
- Porphyrin and chlorophyll metabolism: 1, 1
- Phenylalanine metabolism: 1, 0
- CoA Biosynthesis: 1, 1
- Translation: 1, 2
- Pyridoxine Metabolism: 1, 1
- Raffinose Metabolism: 1, 1
- ROS Detoxification: 1, 1
- FUM transport: 1, 1
- Tryptophan metabolism: 1, 2

Biomass reaction Biomass reaction: 0.000223 10-Formyltetrahydrofolate + 0.513689 L-Alanine + 0.000223 S-Adenosyl-L-methionine + 0.295792 L-Arginine + 0.241055 L-Asparagine + 0.241055 L-Aspartate + 54.1248 ATP + 0.005205 Calcium + 0.005205 Chloride + 0.000576 Coenzyme A + 0.0001 Co2+ + 0.133508 CTP + 0.000709 Copper + 0.09158 L-Cysteine + 0.026166 DATP + 0.027017 DCTP + 0.027017 DGTP + 0.026166 DTTP + 0.000223 Flavin adenine dinucleotide oxidized + 0.006715 Fe2+ + 0.007808 Iron (Fe3+) + 0.26316 L-Glutamine + 0.26316 L-Glutamate + 0.612638 Glycine + 0.215096 GTP + 48.6015 H2O + 0.094738 L-Histidine + 0.290529 L-Isoleucine + 0.195193 Potassium + 0.450531 L-Leucine + 0.343161 L-Lysine + 0.153686 L-Methionine + 0.008675 Magnesium + 0.000223 5,10-Methylenetetrahydrofolate + 0.000691 Manganese + 0.0001 Menaquinol 8 + 0.001831 Nicotinamide adenine dinucleotide + 0.000447 Nicotinamide adenine dinucleotide phosphate + 0.185265 L-Phenylalanine + 0.221055 L-Proline + 0.000223 Pyridoxal 5'-phosphate + 0.000223 Riboflavin C17H20N4O6 + 0.215792 L-Serine + 0.004338 Sulfate + 0.000223 5,6,7,8-Tetrahydrofolate + 0.000223 Thiamine diphosphate + 0.253687 L-Threonine + 0.056843 L-Tryptophan + 0.137896 L-Tyrosine + 0.1 Undecaprenyl-diphospho-N-acetylmuramoyl-(N-acetylglucosamine)-L-ala-D-glu-meso-2,6-diaminopimeloyl-D-ala-D-ala + 0.144104 UTP + 0.423162 L-Valine + 0.000341 Zinc => 53.95 ADP + 53.95 H+ + 53.9457 Phosphate + 0.773903 Diphosphate